One subsystem of 1196162.3 (emmamglass/PATHGENN), a genome-scale metabolic model of Listeria monocytogenes serotype 4b str. 10-0809: 4 reactions and 7 genes.
The model file names no subsystems; reactions are grouped by the subsystem or pathway that their identifiers have in BiGG, VMH, KEGG or MetaCyc, so a group may be only a fragment of its pathway.
The model names genes by KEGG entries, such as lmf:LMOf2365_0905. These are probably homologs, not this organism's own genes.

reaction | equation | compartment | EC | gene rule | PMID
ALAR | L-Alanine <-> D-Alanine | cytosol | 5.1.1.1 | lmf:LMOf2365_0905 or rrs:RoseRS_2559 | -
D-Alanine:poly(ribitol phosphate) ligase (AMP-forming) | (Ribitol phosphate)n + ATP + D-Alanine <-> O-D-Alanyl-poly(ribitol phosphate) + PPi + AMP + H+ | cytosol | 6.1.1.13 | lmog:BN389_10040 or lmo:lmo0972 | -
D-Alanine Aminotransferase | 2-Oxoglutarate + D-Alanine <-> Pyruvate + D-Glutamate | cytosol | 2.6.1.21 | lmf:LMOf2365_1641 | -
ALAALAr | ATP + 2 D-Alanine -> ADP + Phosphate + H+ + Ala-Ala | cytosol | 6.3.2.4 | lmf:LMOf2365_0872 or emt:CPZ25_010890 | -

Genes: lmf:LMOf2365_0905, rrs:RoseRS_2559, lmog:BN389_10040, lmo:lmo0972, lmf:LMOf2365_1641, lmf:LMOf2365_0872, emt:CPZ25_010890

Subsystem: D-Alanine metabolism